# Cardiolipin Biosynthesis CL(22:6(4Z,7Z,10Z,13Z,16Z,19Z)/14:0/18:4(6Z,9Z,12Z,15Z)/20:3(11Z,14Z,17Z)) (SMP0673942)

Organism: Rattus norvegicus
Category: Metabolite Pathway / Metabolic

## Description
Cardiolipin (CL) is an important component of the inner mitochondrial membrane where it constitutes about 20% of the total lipid composition. It is essential for the optimal function of numerous enzymes that are involved in mitochondrial energy metabolism (Wikipedia). Cardiolipin biosynthesis occurs mainly in the mitochondria, but there also exists an alternative synthesis route for CDP-diacylglycerol that takes place in the endoplasmic reticulum. This second route may supplement this pathway. All membrane-localized enzymes are coloured dark green in the image. First, dihydroxyacetone phosphate (or glycerone phosphate) from glycolysis is used by the cytosolic enzyme glycerol-3-phosphate dehydrogenase [NAD(+)] to synthesize sn-glycerol 3-phosphate. Second, the mitochondrial outer membrane enzyme glycerol-3-phosphate acyltransferase esterifies an acyl-group to the sn-1 position of sn-glycerol 3-phosphate to form 1-acyl-sn-glycerol 3-phosphate (lysophosphatidic acid or LPA). Third, the enzyme 1-acyl-sn-glycerol-3-phosphate acyltransferase converts LPA into phosphatidic acid (PA or 1,2-diacyl-sn-glycerol 3-phosphate) by esterifying an acyl-group to the sn-2 position of the glycerol backbone. PA is then transferred to the inner mitochondrial membrane to continue cardiolipin synthesis. Fourth, magnesium-dependent phosphatidate cytidylyltransferase catalyzes the conversion of PA into CDP-diacylglycerol. Fifth, CDP-diacylglycerol--glycerol-3-phosphate 3-phosphatidyltransferase synthesizes phosphatidylglycerophosphate (PGP). Sixth, phosphatidylglycerophosphatase and protein-tyrosine phosphatase dephosphorylates PGP to form phosphatidylglycerol (PG). Last, cardiolipin synthase catalyzes the synthesis of cardiolipin by transferring a phosphatidyl group from a second CDP-diacylglycerol to PG. It requires a divalent metal cation cofactor.

## References
PMID 15057822, PMID 22673903, PMID 15489334, PMID 15632090